1262907.0 (lanl/friendlyNets): genome-scale metabolic model of Mycoplasma sp. CAG:877
File 1262907.0.xml in the GitHub repository lanl/friendlyNets.

The model has 533 reactions, 576 metabolites and 205 genes. Metabolites by compartment: cytosol 515, extracellular space 61.
The model file names no subsystems; reactions are grouped by the subsystem or pathway that their identifiers have in BiGG, VMH, KEGG or MetaCyc, so a group may be only a fragment of its pathway.

Subsystems (reactions, genes):
- Reactions with no subsystem: 152, 118
- Transport: 65, 12
- Exchange and demand reactions: 64, 0
- Pyrimidine metabolism: 32, 13
- Purine metabolism: 23, 15
- Porphyrin and chlorophyll metabolism: 15, 1
- Glycolysis / Gluconeogenesis: 10, 8
- Pentose phosphate pathway: 10, 8
- Ubiquinone and other terpenoid-quinone biosynthesis: 9, 0
- One carbon pool by folate: 7, 4
- Amino sugar and nucleotide sugar metabolism: 7, 2
- Terpenoid backbone biosynthesis: 7, 0
- Peptidoglycan biosynthesis: 6, 4
- Glycine, serine and threonine metabolism: 6, 3
- Arginine and proline metabolism: 5, 4
- Alanine, aspartate and glutamate metabolism: 5, 3
- Propanoate metabolism: 5, 3
- Cysteine and methionine metabolism: 4, 2
- Nicotinate and nicotinamide metabolism: 4, 1
- Sulfur metabolism: 4, 1
- Glycerophospholipid metabolism: 3, 1
- Carbon fixation in photosynthetic organisms: 3, 3
- D-Glutamine and D-glutamate metabolism: 3, 3
- Lysine biosynthesis: 3, 1
- Nitrogen metabolism: 3, 0
- superpathway of chorismate metabolism: 3, 0
- Pantothenate and CoA biosynthesis: 3, 0
- Synthesis and degradation of ketone bodies: 3, 0
- ubiquinol-8 biosynthesis (eukaryotic): 3, 0
- glycine biosynthesis II: 3, 0
- mevalonate pathway III (archaea): 3, 0
- Starch and sucrose metabolism: 2, 1
- Taurine and hypotaurine metabolism: 2, 3
- Fatty Acid Degradation: 2, 1
- Phenylalanine metabolism: 2, 2
- Valine, leucine and isoleucine degradation: 2, 1
- Methane metabolism: 2, 1
- Fructose and mannose metabolism: 2, 2
- Glutathione metabolism: 2, 1
- D-Alanine metabolism: 2, 2
- Pyruvate metabolism: 2, 2
- long-chain fatty acid activation: 2, 1
- Glycerolipid metabolism: 2, 1
- Ascorbate and aldarate metabolism: 2, 0
- glycine betaine biosynthesis IV (from glycine): 2, 0
- Biotin metabolism: 2, 0
- dissimilatory sulfate reduction II (to thiosulfate): 2, 0
- L-methionine biosynthesis I: 2, 0
- sulfide oxidation III (persulfide dioxygenase): 2, 0
- 2-aminoethylphosphonate degradation III: 2, 0
- Benzoate degradation: 1, 1
- (aminomethyl)phosphonate degradation: 1, 2
- Histidine metabolism: 1, 1
- Galactose metabolism: 1, 1
- Aminoacyl-tRNA biosynthesis: 1, 1
- rubber biosynthesis: 1, 1
- Fatty acid biosynthesis: 1, 1
- Butanoate metabolism: 1, 1
- enterobacterial common antigen biosynthesis: 1, 1
- Fatty acid elongation: 1, 1
- Lysine degradation: 1, 0
- Valine, leucine and isoleucine biosynthesis: 1, 0
- Tryptophan metabolism: 1, 0
- L-lysine degradation VII: 1, 0
- poly(ribitol phosphate) wall teichoic acid biosynthesis I (B. subtilis): 1, 0
- Glyoxylate and dicarboxylate metabolism: 1, 0
- Riboflavin metabolism: 1, 0
- Thiamine metabolism: 1, 0
- pyridoxal 5'-phosphate biosynthesis II: 1, 0
- superpathway of pentose and pentitol degradation: 1, 0
- L-cysteine degradation II: 1, 0
- sulfur oxidation II (Fe+3-dependent): 1, 0

Biomass reaction biomass: 0.00719528 Siroheme + 0.00719528 Calomide + 0.00719528 Mn2+ + 0.00719528 FAD + 0.0544956 L-Tryptophan + 0.0251172 Phosphatidylglycerol dioctadecanoyl + 0.00719528 Sulfate + 0.00309563 Stearoyllipoteichoic acid (n=24), linked, glucose substituted + 0.0251172 phosphatidylethanolamine dioctadecanoyl + 0.00719528 Fe2+ + 0.00719528 BIOT + 0.00719528 Heme + 0.0251172 Stearoylcardiolipin (B. subtilis) + 0.00719528 TPP + 0.00309563 tcam + 0.00719528 FMN + 0.00719528 K+ + 0.00719528 Zn2+ + 0.00719528 Menaquinone 8 + 0.307716 L-Valine + 0.00309563 Stearoyllipoteichoic acid (n=24), linked, D-alanine substituted + 0.00719528 Cl- + 0.00719528 Riboflavin + 0.270429 L-Isoleucine + 0.00719528 5-Methyltetrahydrofolate + 0.323695 L-Lysine + 0.00719528 Ubiquinone-8 + 0.00719528 Co2+ + 0.00719528 Pyridoxal phosphate + 0.00719528 2-Demethylmenaquinone 8 + 0.0116907 dGTP + 0.00719528 S-Adenosyl-L-methionine + 0.409331 Glycine + 0.176189 L-Phenylalanine + RNA transcription + Protein biosynthesis + 0.161028 L-Proline + 0.00719528 Tetrahydrofolate + 0.0151845 TTP + 0.0424026 GTP + 0.00309563 glycerol teichoic acid (n=45), linked, unsubstituted + 0.11104 L-Tyrosine + 0.186842 L-Threonine + 0.00309563 Stearoyllipoteichoic acid (n=24), linked, unsubstituted + 0.267561 L-Alanine + 0.0261242 CTP + 0.261005 L-Glutamine + 41.2914 ATP + 0.00719528 NADP + 0.056954 L-Cysteine + 0.193398 L-Arginine + 0.00719528 Putrescine + 0.34746 L-Leucine + 0.00719528 UDP-N-acetylglucosamine + 0.00719528 CoA + 0.00719528 ACP + 0.00719528 Spermidine + 0.00309563 Stearoyllipoteichoic acid (n=24), linked, N-acetyl-D-glucosamine + 0.148326 L-Aspartate + 0.00309563 glycerol teichoic acid (n=45), linked, D-ala substituted + 0.00719528 Mg + 0.00309563 Bactoprenyl diphosphate + 0.00719528 NAD + DNA replication + 0.261005 L-Glutamate + 0.00309563 Peptidoglycan polymer (n subunits) + 0.0151845 dATP + 0.00719528 Ca2+ + 0.216753 L-Serine + 0.00719528 GSH + 0.148326 L-Asparagine + 41.257 H+ + 0.0819482 L-Histidine + 0.113498 L-Methionine + 0.0116907 dCTP + 0.0282247 UTP + 0.00719528 fe3 + 0.00719528 10-Formyltetrahydrofolate + 0.00309563 glycerol teichoic acid (n=45), linked, glucose substituted + 0.00719528 Cu2+ => 0.00719528 Cobinamide + 0.00719528 apo-ACP + 0.00719528 Dimethylbenzimidazole + Biomass + 41.2498 Phosphate + 41.257 ADP + 0.0123825 Peptidoglycan polymer (n-1 subunits) + 45.354 H2O + 0.184897 PPi